A KEGG organism pathway
Organism: Granulibacter bethesdensis CGDNIH2 (Prokaryotes > Bacteria > Alphaproteobacteria > Granulibacter)
Derived from the reference map by orthology, which does not show that the pathway is active here.
Only part of this genome's gene assignments is listed here.

Reactions:
1D-myo-Inositol 3-phosphate => myo-Inositol. 1D-myo-Inositol 3-phosphate + H2O <=> myo-Inositol + Orthophosphate (R01187, EC 3.1.3.25). Catalysed by myo-inositol-1(or 4)-monophosphatase: GbCGDNIH2_1084.
Inositol 1-phosphate => myo-Inositol. Inositol 1-phosphate + H2O <=> myo-Inositol + Orthophosphate (R01185, EC 3.1.3.25). Catalysed by myo-inositol-1(or 4)-monophosphatase: GbCGDNIH2_1084.
Glycerone phosphate => D-Glyceraldehyde 3-phosphate. D-Glyceraldehyde 3-phosphate <=> Glycerone phosphate (R01015, EC 5.3.1.1). Catalysed by triosephosphate isomerase (TIM): GbCGDNIH2_0826.
1D-myo-Inositol 3-phosphate => CDP-1L-myo-inositol. CTP + 1D-myo-Inositol 3-phosphate <=> Diphosphate + CDP-1L-myo-inositol (R09669, EC 2.7.7.74). Catalysed by 1L-myo-inositol 1-phosphate cytidylyltransferase: GbCGDNIH2_0237.
myo-Inositol 4-phosphate => myo-Inositol. myo-Inositol 4-phosphate + H2O <=> myo-Inositol + Orthophosphate (R01186, EC 3.1.3.25). Catalysed by myo-inositol-1(or 4)-monophosphatase: GbCGDNIH2_1084.
D-Glucose 6-phosphate <=> 1D-myo-Inositol 3-phosphate (R07324, EC 5.5.1.4). Catalysed by myo-inositol-1-phosphate synthase: GbCGDNIH2_0236.

The pathway described above: Inositol phosphate metabolism - Granulibacter bethesdensis CGDNIH2
KEGG pathway gbh00562
Class: Metabolism > Carbohydrate metabolism
